One subsystem of AGORA2 Streptococcus pneumoniae 6901 05, a genome-scale metabolic model of Streptococcus pneumoniae 6901 05, version 2.01: 20 reactions and 8 genes.

- Maltose + maltotriose => D-glucose + Maltotetraose in the cytosol. Amylomaltase (maltotriose) (EC 2.4.1.25), encoded by SPAR122_RS13105. MetaNetX MNXR94163.
- Water + alpha-Methyl-D-glucoside <=> D-glucose + methanol in the cytosol. beta-glucosidase (methyl-alpha-D-glucoside) (EC 3.2.1.21), encoded by SPAR122_RS04565 or SPAR122_RS12600. MetaNetX MNXR94312.
- Water + beta-Methylglucoside <=> D-glucose + methanol in the cytosol. beta-glucosidase (EC 3.2.1.21), encoded by SPAR122_RS04565 or SPAR122_RS12600. MetaNetX MNXR94313.
- Maltose + Maltotetraose => D-glucose + maltopentaose in the cytosol. Amylomaltase (maltotetraose) (EC 2.4.1.25), encoded by SPAR122_RS13105. MetaNetX MNXR94164.
- Maltose + maltopentaose => D-glucose + Maltohexaose in the cytosol. Amylomaltase (maltopentaose) (EC 2.4.1.25), encoded by SPAR122_RS13105. MetaNetX MNXR94165.
- Maltose + Maltohexaose => D-glucose + maltoheptaose in the cytosol. Amylomaltase (maltohexaose) (EC 2.4.1.25), encoded by SPAR122_RS13105. MetaNetX MNXR94166.
- maltoheptaose + hydrogenphosphate <=> D-Glucose 1-phosphate + Maltohexaose in the cytosol. Maltodextrin phosphorylase (maltoheptaose) (EC 2.4.1.1), encoded by SPAR122_RS13100. MetaNetX MNXR39736.
- maltopentaose + hydrogenphosphate <=> D-Glucose 1-phosphate + Maltotetraose in the cytosol. Maltodextrin phosphorylase (maltopentaose) (EC 2.4.1.1), encoded by SPAR122_RS13100. MetaNetX MNXR83380.
- Maltohexaose + hydrogenphosphate <=> D-Glucose 1-phosphate + maltopentaose in the cytosol. Maltodextrin phosphorylase (maltohexaose) (EC 2.4.1.1), encoded by SPAR122_RS13100. MetaNetX MNXR39735.
- glycogen, structure 2 (glycogenin-1,6-{7[1,4-Glc], 4[1,4-Glc]}) + 8 Water => 8 D-glucose + glycogen, structure 4 (glycogenin-1,6-{2[1,4-Glc], [1,4-Glc]}) in the extracellular space. Alpha-Amylase, Extracellular (Glygn2 -> Glygn4), no gene assigned. MetaNetX MNXR95833.
- glycogen, structure 4 (glycogenin-1,6-{2[1,4-Glc], [1,4-Glc]}) + Water => D-glucose + glycogen, structure 5 (glycogenin-2[1,4-Glc]) in the extracellular space. Oligo-1, 6-Glucosidase (Glygn4 -> Glygn5), Extracellular, no gene assigned. MetaNetX MNXR102083.
- glycogen, structure 5 (glycogenin-2[1,4-Glc]) + Water => Tyr-194 of apo-glycogenin protein (primer for glycogen synthesis) + Maltose in the extracellular space. Glucoamylase, Extracellular (Glygn5 -> Malt), no gene assigned. MetaNetX MNXR100033.
- cellobiose + Water => 2 D-glucose in the cytosol. 1,4-beta-D-Glucan glucohydrolase (EC 3.2.1.21), encoded by SPAR122_RS04565 or SPAR122_RS12600. MetaNetX MNXR6106.
- Water + Sucrose 6-phosphate => D-Fructose + D-Glucose 6-phosphate in the cytosol. beta-fructofuranosidase (EC 3.2.1.26), no gene assigned. MetaNetX MNXR82862.
- ADP alpha-D-glucoside(2-) => ADP + Glycogen + proton in the cytosol. glycogen synthase (ADPGlc) (EC 2.4.1.21), encoded by SPAR122_RS08410. MetaNetX MNXR80378.
- Glycogen + hydrogenphosphate => D-Glucose 1-phosphate in the cytosol. glycogen phosphorylase, encoded by SPAR122_RS13100. MetaNetX MNXR93939.
- Water + Maltose => 2 D-glucose in the cytosol. Alpha-Glucosidase (EC 3.2.1.20), encoded by SPAR122_RS04725. KEGG R00028; MetaNetX MNXR101350.
- Water + Maltose 6-phosphate => D-Glucose 6-phosphate + D-glucose in the cytosol. maltose-6-phosphate hydrolase (EC 3.2.1.122), no gene assigned. MetaNetX MNXR93691.
- Acetyl-CoA + Maltose <=> Acetyl-maltose + Coenzyme A in the cytosol. maltose O-acetyltransferase (EC 2.3.1.79), encoded by SPAR122_RS11210. MetaNetX MNXR3392.
- Water + alpha,alpha-Trehalose 6-phosphate => D-Glucose 6-phosphate + D-glucose in the cytosol. trehalose-6-phosphate hydrolase (EC 3.2.1.93), encoded by SPAR122_RS11775. MetaNetX MNXR93690.

Subsystem: Starch and sucrose metabolism